Pichia pastoris (Schwebus/DTU_Biobuilders_2021): Phenylalanine, tyrosine and tryptophan biosynthesis
Organism: Komagataella pastoris
18 reactions and 16 genes.

reaction | equation | compartment | EC | gene rule | PMID
r41: Shikimate:NADP+ 3-oxidoreductase | H+_H + NADPH_C21H30N7O17P3 + 3-Dehydroshikimate_C7H8O5 → NADP+_C21H29N7O17P3 + Shikimate_C7H10O5 | cytosol | - | PAS_chr3_0506 | -
r585: ATP:shikimate 3-phosphotransferase | ATP_C10H16N5O13P3 + Shikimate_C7H10O5 → ADP_C10H15N5O10P2 + Shikimate 3-phosphate_C7H11O8P | cytosol | - | PAS_chr3_0506 | -
r499: Phosphoenolpyruvate:3-phosphoshikimate | Phosphoenolpyruvate_C3H5O6P + Shikimate 3-phosphate_C7H11O8P → Orthophosphate_H3PO4 + 5-O-(1-Carboxyvinyl)-3-phosphoshikimate_C10H13O10P | cytosol | - | PAS_chr3_0506 | -
r956: 5-O-(1-Carboxyvinyl)-3-phosphoshikimate phosphate-lyase | 5-O-(1-Carboxyvinyl)-3-phosphoshikimate_C10H13O10P → Orthophosphate_H3PO4 + Chorismate_C10H10O6 | cytosol | - | PAS_chr2-1_0637 | -
r879: chorismate pyruvate-lyase (amino-accepting; anthranilate-forming) | L-Glutamine_C5H10N2O3 + Chorismate_C10H10O6 → Pyruvate_C3H4O3 + L-Glutamate_C5H9NO4 + Anthranilate_C7H7NO2 | cytosol | - | PAS_chr3_0962 or PAS_chr2-1_0158 or PAS_chr2-2_0075 | -
r522: L-Phenylalanine:2-oxoglutarate aminotransferase | L-Glutamate_C5H9NO4 + Phenylpyruvate_C9H8O3 ⇌ 2-Oxoglutarate_C5H6O5 + L-Phenylalanine_C9H11NO2 | cytosol | - | PAS_chr1-4_0608 or PAS_chr4_0147 | -
r523: L-Tyrosine:2-oxoglutarate aminotransferase | L-Glutamate_C5H9NO4 + 3-(4-Hydroxyphenyl)pyruvate_C9H8O4 ⇌ 2-Oxoglutarate_C5H6O5 + L-Tyrosine_C9H11NO3 | cytosol | - | PAS_chr1-4_0608 or PAS_chr4_0147 | -
r480: N-(5-Phospho-D-ribosyl)anthranilate:pyrophosphate | 5-Phospho-alpha-D-ribose 1-diphosphate_C5H13O14P3 + Anthranilate_C7H7NO2 → Diphosphate_P2H4O7 + N-(5-Phospho-D-ribosyl)anthranilate_C12H16NO9P | cytosol | - | PAS_chr4_0294 | -
r981: N-(5-Phospho-beta-D-ribosyl)anthranilate ketol-isomerase | N-(5-Phospho-D-ribosyl)anthranilate_C12H16NO9P → 1-(2-Carboxyphenylamino)-1-deoxy-D-ribulose 5-phosphate_C12H16NO9P | cytosol | - | PAS_chr1-3_0029 | -
r863: 1-(2-Carboxyphenylamino)-1-deoxy-D-ribulose-5-phosphate | 1-(2-Carboxyphenylamino)-1-deoxy-D-ribulose 5-phosphate_C12H16NO9P → H2O_H2O + CO2_CO2 + Indoleglycerol phosphate_C11H14NO6P | cytosol | - | PAS_chr3_0962 | -
r912: L-serine hydro-lyase (adding indole; L-tryptophan-forming) | Indoleglycerol phosphate_C11H14NO6P + L-Serine_C3H7NO3 → H2O_H2O + D-Glyceraldehyde 3-phosphate_C3H7O6P + L-Tryptophan_C11H12N2O2 | cytosol | - | PAS_chr3_0634 or PAS_chr2-1_0679 | -
r913: (1S,2R)-1-C-(indol-3-yl)glycerol 3-phosphate D-glyceraldehyde-3-phosphate lyase | Indoleglycerol phosphate_C11H14NO6P ⇌ D-Glyceraldehyde 3-phosphate_C3H7O6P + Indole_C8H7N | cytosol | - | PAS_chr3_0634 or PAS_chr2-1_0679 | -
r510: Phosphoenolpyruvate:D-erythrose-4-phosphate | H2O_H2O + Phosphoenolpyruvate_C3H5O6P + D-Erythrose 4-phosphate_C4H9O7P → Orthophosphate_H3PO4 + 2-Dehydro-3-deoxy-D-arabino-heptonate 7-phosphate_C7H13O10P | cytosol | - | PAS_chr1-4_0218 or PAS_chr3_0936 | -
r955: 2-Dehydro-3-deoxy-D-arabino-heptonate 7-phosphate phosphate-lyase | 2-Dehydro-3-deoxy-D-arabino-heptonate 7-phosphate_C7H13O10P → Orthophosphate_H3PO4 + 3-Dehydroquinate_C7H10O6 | cytosol | - | PAS_chr3_0506 | -
r889: 3-Dehydroquinate hydro-lyase | 3-Dehydroquinate_C7H10O6 → H2O_H2O + 3-Dehydroshikimate_C7H8O5 | cytosol | - | PAS_chr3_0506 | -
r996: Chorismate pyruvatemutase | Chorismate_C10H10O6 → Prephenate_C10H10O6 | cytosol | - | PAS_chr4_0437 or PAS_chr4_0050 | -
r181: Prephenate:NADP+ oxidoreductase(decarboxylating) | NADP+_C21H29N7O17P3 + Prephenate_C10H10O6 → H+_H + CO2_CO2 + NADPH_C21H30N7O17P3 + 3-(4-Hydroxyphenyl)pyruvate_C9H8O4 | cytosol | - | PAS_chr2-2_0317 | -
r928: prephenate hydro-lyase (decarboxylating; phenylpyruvate-forming) | Prephenate_C10H10O6 → H2O_H2O + CO2_CO2 + Phenylpyruvate_C9H8O3 | cytosol | - | PAS_chr4_0437 | -

Genes: PAS_chr3_0506, PAS_chr2-2_0317, PAS_chr4_0294, PAS_chr1-4_0218, PAS_chr3_0936, PAS_chr1-4_0608, PAS_chr4_0147, PAS_chr3_0962, PAS_chr2-1_0158, PAS_chr2-2_0075, PAS_chr3_0634, PAS_chr2-1_0679, PAS_chr4_0437, PAS_chr2-1_0637, PAS_chr1-3_0029, PAS_chr4_0050